edd-s34l373t13-poxB-2N (JBEI/edd): Methionine Metabolism
Organism: Escherichia coli str. K-12 substr. MG1655
15 reactions and 15 genes.

- L-Homoserine + Succinyl-CoA → Coenzyme A + O-Succinyl-L-homoserine in the cytoplasm. homoserine O-succinyltransferase (EC 2.3.1.46), encoded by metA.
- L-Cysteine + O-Succinyl-L-homoserine → L-Cystathionine + H+ + Succinate in the cytoplasm. O-succinylhomoserine lyase (L-cysteine) (EC 4.2.99.9), encoded by metB.
- L-Cystathionine + H2O → L-Homocysteine + Ammonium + Pyruvate in the cytoplasm. cystathionine b-lyase (EC 4.4.1.8), encoded by malY or metC.
- S-Adenosyl-L-methionine + L-Homocysteine → S-Adenosyl-L-homocysteine + H+ + L-Methionine in the cytoplasm. homocysteine S-methyltransferase (EC 2.1.1.10), encoded by mmuM.
- S-Adenosyl-L-homocysteine + H2O → Adenine + S-Ribosyl-L-homocysteine in the cytoplasm. S-adenosylhomocysteine nucleosidase (EC 3.2.2.9), encoded by mtn.
- S-Ribosyl-L-homocysteine → 4,5-dihydroxy-2,3-pentanedione + L-Homocysteine in the cytoplasm. S-ribosylhomocysteine cleavage enzyme (EC 4.4.1.21), encoded by luxS.
- 4,5-dihydroxy-2,3-pentanedione → (2R,4S)-2-methyl-2,4-dihydroxydihydrofuran-3-one in the cytoplasm. 4,5-dihydroxy-2,3-pentanedione cyclization (spontaneous), spontaneous (no gene).
- H2O + (2R,4S)-2-methyl-2,4-dihydroxydihydrofuran-3-one → (2R,4S)-2-methyl-2,3,3,4-tetrahydroxytetrahydrofuran in the cytoplasm. (2R,4S)-2-methyl-2,3,3,4-tetrahydroxytetrahydrofuran synthesis (spontaneous), spontaneous (no gene).
- L-Homocysteine + S-Methyl-L-methionine → H+ + 2 L-Methionine in the cytoplasm. Homocysteine Methyltransferase (EC 2.1.1.10), encoded by mmuM.
- ATP + H2O + L-Methionine → S-Adenosyl-L-methionine + Phosphate + Diphosphate in the cytoplasm. methionine adenosyltransferase (EC 2.5.1.6), encoded by metK.
- Hydrogen peroxide + L-Methionine → H2O + L-Methionine Sulfoxide in the cytoplasm. methionine oxidation (spontaneous), spontaneous (no gene).
- L-Methionine Sulfoxide + Reduced thioredoxin → H2O + L-Methionine + Oxidized thioredoxin in the cytoplasm. L-methionine-S-oxide reductase (EC 1.8.4.5), encoded by (msrA and trxC) or (msrA and trxA) or (bisC and trxC) or (bisC and trxA).
- Hydrogen peroxide + L-Methionine → H2O + L-methionine-R-sulfoxide in the cytoplasm. methionine oxidation 2 (spontaneous), spontaneous (no gene).
- L-methionine-R-sulfoxide + Reduced thioredoxin → H2O + L-Methionine + Oxidized thioredoxin in the cytoplasm. L-methionine-R-sulfoxide reductase (EC 1.8.4.14), encoded by (msrB and trxC) or (msrB and trxA).
- 5-Methyltetrahydrofolate + L-Homocysteine → H+ + L-Methionine + 5,6,7,8-Tetrahydrofolate in the cytoplasm. methionine synthase (EC 2.1.1.13), encoded by metH or metE.